# De Novo Triacylglycerol Biosynthesis TG(21:0/15:0/i-13:0) (SMP0105787, PW106828)

Organism: Rattus norvegicus
Category: Metabolic

## Reactions and transport
1. NADH + Dihydroxyacetone phosphate + Hydrogen Ion => NAD + Glycerol 3-phosphate; catalyst: Glycerol-3-phosphate dehydrogenase [NAD(+)], cytoplasmic (Gpd1l)
2. Heneicosanoyl-CoA + Glycerol 3-phosphate => Coenzyme A + LPA(21:0/0:0); catalyst: Glycerol-3-phosphate acyltransferase 2, mitochondrial (Gpat2)
3. Transport: LPA(21:0/0:0) [Mitochondrial Outer Membrane] => LPA(21:0/0:0) [Endoplasmic Reticulum Membrane]
4. LPA(21:0/0:0) + Pentadecanoyl-CoA => Coenzyme A + PA(21:0/15:0); catalyst: 1-acylglycerol-3-phosphate O-acyltransferase 1
5. Water + PA(21:0/15:0) => DG(21:0/15:0/0:0) + Phosphate; catalyst: Lipin 2
6. DG(21:0/15:0/0:0) + Isotridecanoyl-CoA => Coenzyme A + TG(21:0/15:0/i-13:0); catalyst: Diacylglycerol O-acyltransferase (Dgat1)

## Linked pathways
Glycolysis via Dihydroxyacetone phosphate

## Proteins
Glycerol-3-phosphate dehydrogenase [NAD(+)] (Gpd1l, D3ZAP9); Glycerol-3-phosphate acyltransferase 2, mitochondrial (Gpat2, D3ZI76); 1-acylglycerol-3-phosphate O-acyltransferase 1; Lipin 2; Diacylglycerol O-acyltransferase 1 (Dgat1, Q9ERM3)

## Metabolites
Coenzyme A; DG(21:0/15:0/0:0); Dihydroxyacetone phosphate; Glycerol 3-phosphate; Heneicosanoyl-CoA; Hydrogen Ion; Isotridecanoyl-CoA; LPA(21:0/0:0); NAD; NADH; PA(21:0/15:0); Pentadecanoyl-CoA; Phosphate; TG(21:0/15:0/i-13:0); Water

## Summary
A triglyceride (TG, triacylglycerol, TAG, or triacylglyceride) is an ester derived from glycerol and three fatty acids. Triglycerides are the main constituents of body fat in humans and other animals, as well as vegetable fat. They are also present in the blood to enable the bidirectional transference of adipose fat and blood glucose from the liver, and are a major component of human skin oils (Wikipedia). De novo biosynthesis of triglycerides is also known as the phosphatidic acid pathway, and it is mainly associated with the liver and adipose tissue. All membrane-localized enzymes are coloured dark green in the image. First, dihydroxyacetone phosphate (or glycerone phosphate) from glycolysis is used by the cytosolic enzyme glycerol-3-phosphate dehydrogenase [NAD(+)] to synthesize sn-glycerol 3-phosphate. Second, the mitochondrial outer membrane enzyme glycerol-3-phosphate acyltransferase esterifies an acyl-group to the sn-1 position of sn-glycerol 3-phosphate to form 1-acyl-sn-glycerol 3-phosphate (lysophosphatidic acid or LPA). The next three steps are localized to the endoplasmic reticulum membrane. The enzyme 1-acyl-sn-glycerol-3-phosphate acyltransferase converts LPA into phosphatidic acid (1,2-diacyl-sn-glycerol 3-phosphate) by esterifying an acyl-group to the sn-2 position of the glycerol backbone. Next, magnesium-dependent phosphatidate phosphatase catalyzes the conversion of phosphatidic acid into diacylglycerol. Last, the enzyme diacylglycerol O-acyltransferase synthesizes triacylglycerol from diacylglycerol and a fatty acyl-CoA.